# Metabolic pathways - Tuber melanosporum (part 7 of 9)
KEGG pathway tml01100
Organism: Tuber melanosporum (Eukaryotes > Fungi > Ascomycetes > Pezizomycetes)
Derived from the reference map by orthology, which does not show that the pathway is active here.

Further reactions:
  L-Methionine <=> L-Methionine S-oxide. L-Methionine + Thioredoxin disulfide + H2O <=> L-Methionine S-oxide + Thioredoxin (R02025, EC 1.8.4.14). Catalysed by L-methionine (R)-S-oxide reductase: GSTUM_00011063001.
  Hypoxanthine <=> Deoxyinosine. Deoxyinosine + Orthophosphate <=> Hypoxanthine + 2-Deoxy-D-ribose 1-phosphate (R02748, EC 2.4.2.1). Catalysed by purine-nucleoside phosphorylase: GSTUM_00011298001.
  Dimethylallyl diphosphate <=> tRNA containing 6-isopentenyladenosine. Dimethylallyl diphosphate + tRNA adenine <=> Diphosphate + tRNA containing 6-isopentenyladenosine (R01122, EC 2.5.1.75). Catalysed by tRNA dimethylallyltransferase: GSTUM_00006111001.
  3-Methyl-2-oxobutanoic acid <=> [Dihydrolipoyllysine-residue (2-methylpropanoyl)transferase] S-(2-methylpropanoyl)dihydrolipoyllysine. 3-Methyl-2-oxobutanoic acid + Enzyme N6-(lipoyl)lysine <=> [Dihydrolipoyllysine-residue (2-methylpropanoyl)transferase] S-(2-methylpropanoyl)dihydrolipoyllysine + CO2 (R01701, EC 1.2.4.4). Catalysed by 2-oxoisovalerate dehydrogenase E1 component subunit alpha: GSTUM_00006975001; 2-oxoisovalerate dehydrogenase E1 component subunit beta: GSTUM_00000127001.
  2-Oxobutanoate <=> 2-(alpha-Hydroxypropyl)thiamine diphosphate. 2-Oxobutanoate + Thiamin diphosphate <=> 2-(alpha-Hydroxypropyl)thiamine diphosphate + CO2 (R10996, EC 1.2.4.4). Catalysed by 2-oxoisovalerate dehydrogenase E1 component subunit alpha: GSTUM_00006975001; 2-oxoisovalerate dehydrogenase E1 component subunit beta: GSTUM_00000127001.
  2-(alpha-Hydroxypropyl)thiamine diphosphate <=> Enzyme N6-(S-propyldihydrolipoyl)lysine. 2-(alpha-Hydroxypropyl)thiamine diphosphate + Enzyme N6-(lipoyl)lysine <=> Enzyme N6-(S-propyldihydrolipoyl)lysine + Thiamin diphosphate (R10997, EC 1.2.4.4). Catalysed by 2-oxoisovalerate dehydrogenase E1 component subunit alpha: GSTUM_00006975001; 2-oxoisovalerate dehydrogenase E1 component subunit beta: GSTUM_00000127001.
  (S)-3-Methyl-2-oxopentanoic acid <=> [Dihydrolipoyllysine-residue (2-methylpropanoyl)transferase] S-(2-methylbutanoyl)dihydrolipoyllysine. (S)-3-Methyl-2-oxopentanoic acid + Enzyme N6-(lipoyl)lysine <=> [Dihydrolipoyllysine-residue (2-methylpropanoyl)transferase] S-(2-methylbutanoyl)dihydrolipoyllysine + CO2 (R04225, EC 1.2.4.4). Catalysed by 2-oxoisovalerate dehydrogenase E1 component subunit alpha: GSTUM_00006975001; 2-oxoisovalerate dehydrogenase E1 component subunit beta: GSTUM_00000127001.
  (S)-2-Methylbutanoyl-CoA <=> [Dihydrolipoyllysine-residue (2-methylpropanoyl)transferase] S-(2-methylbutanoyl)dihydrolipoyllysine. (S)-2-Methylbutanoyl-CoA + Enzyme N6-(dihydrolipoyl)lysine <=> CoA + [Dihydrolipoyllysine-residue (2-methylpropanoyl)transferase] S-(2-methylbutanoyl)dihydrolipoyllysine (R03174, EC 2.3.1.168). Catalysed by 2-oxoisovalerate dehydrogenase E2 component (dihydrolipoyl transacylase): GSTUM_00003265001.
  D-Fructose <=> D-Fructose 6-phosphate. ATP + D-Fructose <=> ADP + D-Fructose 6-phosphate (R00760, EC 2.7.1.1). Catalysed by hexokinase: GSTUM_00006856001.
  D-Fructose 1-phosphate <=> Glycerone phosphate. D-Fructose 1-phosphate <=> Glycerone phosphate + D-Glyceraldehyde (R02568, EC 4.1.2.13). Catalysed by fructose-bisphosphate aldolase, class II: GSTUM_00001447001, GSTUM_00001593001.
  alpha-D-Glucose <=> beta-D-Glucose (R01602, EC 5.1.3.3). Catalysed by aldose 1-epimerase: GSTUM_00005772001.
  beta-D-Glucose <=> beta-D-Glucose 6-phosphate. ATP + beta-D-Glucose <=> ADP + beta-D-Glucose 6-phosphate (R01600, EC 2.7.1.1). Catalysed by hexokinase: GSTUM_00006856001.
  alpha-D-Glucose <=> Dextrin. Dextrin + H2O <=> D-Glucose + Dextrin (R01791, EC 3.2.1.3). Catalysed by glucoamylase: GSTUM_00004366001.
  CTP <=> CMP. CTP + H2O <=> CMP + Diphosphate (R00515, EC 3.6.1.-). Catalysed by nucleoside triphosphate pyrophosphatase: GSTUM_00009750001.
  Cytidine <=> Uridine. Cytidine + H2O <=> Uridine + Ammonia (R01878, EC 3.5.4.5). Catalysed by cytidine deaminase: GSTUM_00010534001.
  Uridine <=> Uracil. Uridine + H2O <=> Uracil + D-Ribose (R01080, EC 3.2.2.3). Catalysed by uridine nucleosidase: GSTUM_00003399001.
  Uracil <=> Pseudouridine 5'-phosphate. Uracil + D-Ribose 5-phosphate <=> Pseudouridine 5'-phosphate + H2O (R01055, EC 4.2.1.70). Catalysed by pseudouridylate synthase / pseudouridine kinase: GSTUM_00003198001.
  CMP <=> Cytidine. ATP + Cytidine <=> ADP + CMP (R00513, EC 2.7.1.48). Catalysed by uridine kinase: GSTUM_00002959001, GSTUM_00008711001.
  CMP <=> Cytidine. UTP + Cytidine <=> UDP + CMP (R00516). Catalysed by uridine kinase: GSTUM_00002959001, GSTUM_00008711001.
  CMP <=> Cytidine. GTP + Cytidine <=> GDP + CMP (R00517, EC 2.7.1.48). Catalysed by uridine kinase: GSTUM_00002959001, GSTUM_00008711001.
  CMP <=> Cytidine. dATP + Cytidine <=> dADP + CMP (R01548). Catalysed by uridine kinase: GSTUM_00002959001, GSTUM_00008711001.
  CMP <=> Cytidine. dGTP + Cytidine <=> dGDP + CMP (R02091). Catalysed by uridine kinase: GSTUM_00002959001, GSTUM_00008711001.
  CMP <=> Cytidine. dCTP + Cytidine <=> dCDP + CMP (R02371). Catalysed by uridine kinase: GSTUM_00002959001, GSTUM_00008711001.
  CMP <=> Cytidine. dUTP + Cytidine <=> dUDP + CMP (R02372). Catalysed by uridine kinase: GSTUM_00002959001, GSTUM_00008711001.
  CTP <=> CDP. CTP + H2O <=> CDP + Orthophosphate (R00569, EC 3.6.1.5). Catalysed by Golgi apyrase: GSTUM_00004360001.
  CDP <=> CMP. ATP + CMP <=> ADP + CDP (R00512, EC 2.7.4.14). Catalysed by UMP-CMP kinase: GSTUM_00003273001.
  CDP <=> CMP. CDP + H2O <=> CMP + Orthophosphate (R00514, EC 3.6.1.5). Catalysed by Golgi apyrase: GSTUM_00004360001.
  UTP <=> UDP. UTP + H2O <=> UDP + Orthophosphate (R00159, EC 3.6.1.5). Catalysed by Golgi apyrase: GSTUM_00004360001.
  dUDP <=> dUMP. ATP + dUMP <=> ADP + dUDP (R02098, EC 2.7.4.9). Catalysed by dTMP kinase: GSTUM_00011680001.
  dUMP <=> dCMP. dCMP + H2O <=> dUMP + Ammonia (R01663, EC 3.5.4.12). Catalysed by dCMP deaminase: GSTUM_00005497001.
  D-Proline <=> 1-Pyrroline-2-carboxylate. D-Proline + Oxygen <=> 1-Pyrroline-2-carboxylate + Hydrogen peroxide (R02894, EC 1.4.3.3). Catalysed by D-amino-acid oxidase: GSTUM_00002749001.
  Cadaverine <=> 5-Aminopentanal. Cadaverine + H2O + Oxygen <=> 5-Aminopentanal + Ammonia + Hydrogen peroxide (R06740, EC 1.4.3.21). Catalysed by primary-amine oxidase: GSTUM_00008554001, GSTUM_00009484001.
  (S)-2,3,4,5-Tetrahydropyridine-2-carboxylate <=> L-Pipecolate. L-Pipecolate + Oxygen <=> (S)-2,3,4,5-Tetrahydropyridine-2-carboxylate + Hydrogen peroxide (R02204, EC 1.5.3.7). Catalysed by sarcosine oxidase / L-pipecolate oxidase: GSTUM_00000571001.
  D-Serine <=> Pyruvate. D-Serine <=> Pyruvate + Ammonia (R00221, EC 4.3.1.18). Catalysed by D-serine ammonia-lyase: GSTUM_00011166001.
  L-Serine <=> Dehydroalanine. L-Serine <=> Dehydroalanine + H2O (R00590, EC 4.3.1.17). Catalysed by L-serine/L-threonine ammonia-lyase: GSTUM_00001513001.
  L-Serine <=> L-Cysteine. L-Serine + Hydrogen sulfide <=> L-Cysteine + H2O (R00891, EC 4.2.1.22). Catalysed by cystathionine beta-synthase: GSTUM_00006909001.
  L-Serine <=> 5,10-Methylenetetrahydromethanopterin. L-Serine + 5,6,7,8-Tetrahydromethanopterin <=> 5,10-Methylenetetrahydromethanopterin + Glycine + H2O (R09099, EC 2.1.2.1). Catalysed by glycine hydroxymethyltransferase: GSTUM_00005470001, GSTUM_00006315001.
  UDP-N-acetyl-alpha-D-glucosamine <=> Chitin. UDP-N-acetyl-alpha-D-glucosamine + Chitin <=> UDP + Chitin (R02335, EC 2.4.1.16). Catalysed by chitin synthase: GSTUM_00001747001, GSTUM_00002409001, GSTUM_00005561001, GSTUM_00008119001, GSTUM_00008120001, GSTUM_00008447001, GSTUM_00009079001, GSTUM_00011849001.
  Chitin <=> N-Acetyl-D-glucosamine. Chitin + H2O <=> N-Acetyl-D-glucosamine + Chitin (R01206, EC 3.2.1.14). Catalysed by chitinase: GSTUM_00006229001, GSTUM_00011196001, GSTUM_00011326001, GSTUM_00011529001; basic endochitinase B: GSTUM_00010448001.
  Chitin <=> Chitobiose. Chitin + H2O <=> Chitobiose + Chitin (R02334, EC 3.2.1.14). Catalysed by chitinase: GSTUM_00006229001, GSTUM_00011196001, GSTUM_00011326001, GSTUM_00011529001; basic endochitinase B: GSTUM_00010448001.
  Chitobiose <=> N-Acetyl-D-glucosamine. Chitobiose + H2O <=> 2 N-Acetyl-D-glucosamine (R00022, EC 3.2.1.52). Catalysed by beta-N-acetylhexosaminidase: GSTUM_00005119001; hexosaminidase: GSTUM_00006876001, GSTUM_00010084001.
  Uroporphyrinogen I <=> Coproporphyrinogen I. Uroporphyrinogen I <=> Coproporphyrinogen I + 4 CO2 (R04972, EC 4.1.1.37). Catalysed by uroporphyrinogen decarboxylase: GSTUM_00003545001.
  Heme <=> Cytochrome c. Cytochrome c <=> Apocytochrome c + Heme (R02480, EC 4.4.1.17). Catalysed by cytochrome c heme-lyase: GSTUM_00005253001, GSTUM_00008492001.
  Heme <=> Heme O. Heme + H2O + trans,trans-Farnesyl diphosphate <=> Heme O + Diphosphate (R07411, EC 2.5.1.141). Catalysed by heme o synthase: GSTUM_00001943001.
  Heme O <=> Heme A. Heme O + H2O + 2 Acceptor <=> Heme A + 2 Reduced acceptor (R07412, EC 1.17.99.9). Catalysed by heme a synthase: GSTUM_00002715001.
  Hydroxyproline <=> L-1-Pyrroline-3-hydroxy-5-carboxylate. Hydroxyproline + NAD+ <=> L-1-Pyrroline-3-hydroxy-5-carboxylate + NADH + H+ (R03291, EC 1.5.1.2). Catalysed by pyrroline-5-carboxylate reductase: GSTUM_00006277001.
  Hydroxyproline <=> L-1-Pyrroline-3-hydroxy-5-carboxylate. Hydroxyproline + NADP+ <=> L-1-Pyrroline-3-hydroxy-5-carboxylate + NADPH + H+ (R03293, EC 1.5.1.2). Catalysed by pyrroline-5-carboxylate reductase: GSTUM_00006277001.
  alpha-D-Ribose 1-phosphate <=> D-Ribose 5-phosphate (R01057, EC 5.4.2.2). Catalysed by phosphoglucomutase: GSTUM_00001433001, GSTUM_00007514001.
  UMP <=> UTP. UTP + H2O <=> UMP + Diphosphate (R00662, EC 3.6.1.-). Catalysed by nucleoside triphosphate pyrophosphatase: GSTUM_00009750001.
  UMP <=> Uracil. UMP + Diphosphate <=> Uracil + 5-Phospho-alpha-D-ribose 1-diphosphate (R00966, EC 2.4.2.9). Catalysed by uracil phosphoribosyltransferase: GSTUM_00005715001, GSTUM_00006180001.
  UMP <=> Uridine. UTP + Uridine <=> UDP + UMP (R00967). Catalysed by uridine kinase: GSTUM_00002959001, GSTUM_00008711001.
  UMP <=> Uridine. GTP + Uridine <=> GDP + UMP (R00968, EC 2.7.1.48). Catalysed by uridine kinase: GSTUM_00002959001, GSTUM_00008711001.
  UMP <=> Uridine. ITP + Uridine <=> IDP + UMP (R00970). Catalysed by uridine kinase: GSTUM_00002959001, GSTUM_00008711001.
  UMP <=> Uridine. dGTP + Uridine <=> dGDP + UMP (R01880). Catalysed by uridine kinase: GSTUM_00002959001, GSTUM_00008711001.
  UMP <=> Uridine. dTTP + Uridine <=> dTDP + UMP (R02097). Catalysed by uridine kinase: GSTUM_00002959001, GSTUM_00008711001.
  UMP <=> Uridine. dCTP + Uridine <=> dCDP + UMP (R02327). Catalysed by uridine kinase: GSTUM_00002959001, GSTUM_00008711001.
  UMP <=> Uridine. dUTP + Uridine <=> dUDP + UMP (R02332). Catalysed by uridine kinase: GSTUM_00002959001, GSTUM_00008711001.
  Riboflavin <=> FMN. FMN + H2O <=> Riboflavin + Orthophosphate (R00548, EC 3.1.3.2). Catalysed by acid phosphatase: GSTUM_00002905001, GSTUM_00004705001, GSTUM_00010340001; low molecular weight phosphotyrosine protein phosphatase: GSTUM_00011845001.
  Thiamin diphosphate <=> Thiamin triphosphate. Thiamin diphosphate + ADP <=> Thiamin triphosphate + AMP (R11319, EC 2.7.4.3). Catalysed by adenylate kinase: GSTUM_00009366001.
  1-Phosphatidyl-D-myo-inositol <=> Inositol 1-phosphate. 1-Phosphatidyl-D-myo-inositol + H2O <=> Inositol 1-phosphate + 1,2-Diacyl-sn-glycerol (R03332, EC 3.1.4.11, 4.6.1.13). Catalysed by 1-phosphatidylinositol phosphodiesterase: GSTUM_00011434001; phosphatidylinositol phospholipase C, delta: GSTUM_00002161001.
  Inositol 1-phosphate <=> myo-Inositol. Inositol 1-phosphate + H2O <=> myo-Inositol + Orthophosphate (R01185, EC 3.1.3.25). Catalysed by myo-inositol-1(or 4)-monophosphatase: GSTUM_00010971001.
  myo-Inositol + CDP-diacylglycerol <=> 1-Phosphatidyl-D-myo-inositol. CDP-diacylglycerol + myo-Inositol <=> CMP + 1-Phosphatidyl-D-myo-inositol (R01802, EC 2.7.8.11). Catalysed by CDP-diacylglycerol--inositol 3-phosphatidyltransferase: GSTUM_00002565001, GSTUM_00010381001.
  1-Phosphatidyl-D-myo-inositol <=> 1-Phosphatidyl-1D-myo-inositol 3-phosphate. ATP + 1-Phosphatidyl-D-myo-inositol <=> ADP + 1-Phosphatidyl-1D-myo-inositol 3-phosphate (R03362, EC 2.7.1.137). Catalysed by phosphatidylinositol 3-kinase: GSTUM_00004848001.
  1-Phosphatidyl-D-myo-inositol <=> 1-Phosphatidyl-1D-myo-inositol 4-phosphate. 1-Phosphatidyl-1D-myo-inositol 4-phosphate + H2O <=> 1-Phosphatidyl-D-myo-inositol + Orthophosphate (R11680, EC 3.1.3.-). Catalysed by phosphatidylinositol 4-phosphatase: GSTUM_00002625001, GSTUM_00011234001.
  1-Phosphatidyl-1D-myo-inositol 4-phosphate <=> 1-Phosphatidyl-D-myo-inositol 4,5-bisphosphate. 1-Phosphatidyl-D-myo-inositol 4,5-bisphosphate + H2O <=> 1-Phosphatidyl-1D-myo-inositol 4-phosphate + Orthophosphate (R04404, EC 3.1.3.36). Catalysed by inositol polyphosphate 5-phosphatase INPP5B/F: GSTUM_00006522001; synaptojanin: GSTUM_00001508001.
  (GlcN)1 (Ino-P)1 <=> 6-(alpha-D-glucosaminyl)-1D-myo-inositol. G00144 + H2O <=> 6-(alpha-D-glucosaminyl)-1D-myo-inositol + Phosphatidate (R06623, EC 3.1.4.50). Catalysed by glycosylphosphatidylinositol phospholipase D: GSTUM_00002772001.
  (GlcN)1 (Ino(acyl)-P)1 (Man)3 (EtN)1 (P)1 <=> (GlcN)1 (Ino(acyl)-P)1 (Man)4 (EtN)1 (P)1. Dolichyl phosphate D-mannose + G00149 <=> Dolichyl phosphate + G00140 (R07129, EC 2.4.1.-). Catalysed by GPI mannosyltransferase 4: GSTUM_00006440001.
  (GlcN)1 (Ino(acyl)-P)1 (Man)4 (EtN)1 (P)1 <=> (GlcN)1 (Ino(acyl)-P)1 (Man)4 (EtN)2 (P)2. Phosphatidylethanolamine + G00140 <=> 1,2-Diacyl-sn-glycerol + G00141 (R05923, EC 2.7.-.-). Catalysed by GPI ethanolamine phosphate transferase 2/3 subunit F: GSTUM_00005432001; GPI ethanolamine phosphate transferase 3 subunit O: GSTUM_00010662001.
  (GlcN)1 (Ino(acyl)-P)1 (Man)4 (EtN)2 (P)2 <=> (GlcN)1 (Ino(acyl)-P)1 (Man)4 (EtN)3 (P)3. Phosphatidylethanolamine + G00141 <=> 1,2-Diacyl-sn-glycerol + G00151 (R05924, EC 2.7.-.-). Catalysed by GPI ethanolamine phosphate transferase 2/3 subunit F: GSTUM_00005432001; ethanolamine phosphate transferase 2 subunit G: GSTUM_00006167001.
  Menaquinone <=> Menaquinol. Menaquinone + H+ + NADH <=> Menaquinol + NAD+ (R02964, EC 1.6.5.2). Catalysed by NAD(P)H dehydrogenase (quinone): GSTUM_00011192001.
  2-Polyprenyl-6-methoxyphenol <=> 2-Polyprenyl-6-methoxy-1,4-benzoquinone. 2-Polyprenyl-6-methoxyphenol + Oxygen <=> 2-Polyprenyl-6-methoxy-1,4-benzoquinone + H2O (R08773, EC 1.14.13.-). Catalysed by 4-hydroxy-3-polyprenylbenzoate 5-hydroxylase / 2-methoxy-6-polyprenylphenol 4-hydroxylase: GSTUM_00008757001.
  2-Polyprenyl-6-methoxy-1,4-benzoquinone <=> 2-Polyprenyl-3-methyl-6-methoxy-1,4-benzoquinone. 2-Polyprenyl-6-methoxy-1,4-benzoquinone + S-Adenosyl-L-methionine <=> 2-Polyprenyl-3-methyl-6-methoxy-1,4-benzoquinone + S-Adenosyl-L-homocysteine (R08774). Catalysed by 2-methoxy-6-polyprenyl-1,4-benzoquinol methylase: GSTUM_00008344001.
  Sucrose <=> D-Glucose + D-Fructose. Sucrose + H2O <=> D-Fructose + D-Glucose (R00801, EC 3.2.1.20, 3.2.1.26). Catalysed by alpha-glucosidase: GSTUM_00004616001, GSTUM_00008058001, GSTUM_00010862001; beta-fructofuranosidase: GSTUM_00007119001.
  alpha,alpha-Trehalose <=> D-Glucose. alpha,alpha-Trehalose + H2O <=> 2 D-Glucose (R00010, EC 3.2.1.28). Catalysed by alpha,alpha-trehalase: GSTUM_00010976001.
  UDP-glucose <=> alpha,alpha'-Trehalose 6-phosphate. UDP-glucose + alpha-D-Glucose 6-phosphate <=> UDP + alpha,alpha'-Trehalose 6-phosphate (R02737, EC 2.4.1.15). Catalysed by trehalose 6-phosphate synthase: GSTUM_00001845001; trehalose 6-phosphate synthase/phosphatase: GSTUM_00000550001.
  alpha,alpha'-Trehalose 6-phosphate <=> alpha,alpha-Trehalose. alpha,alpha'-Trehalose 6-phosphate + H2O <=> alpha,alpha-Trehalose + Orthophosphate (R02778, EC 3.1.3.12). Catalysed by trehalose 6-phosphate synthase/phosphatase: GSTUM_00000550001.
  Cellobiose <=> D-Glucose. Cellobiose + H2O <=> 2 D-Glucose (R00306, EC 3.2.1.21). Catalysed by beta-glucosidase: GSTUM_00001302001; beta-glucosidase: GSTUM_00001003001, GSTUM_00003223001, GSTUM_00005599001, GSTUM_00006007001.
  Cellulose <=> Cellodextrin. Cellulose + H2O <=> Cellulose + Cellodextrin (R11307, EC 3.2.1.4). Catalysed by endoglucanase: GSTUM_00008973001.
  Cellodextrin <=> Cellobiose. Cellodextrin + (n-2) H2O <=> (n-2) D-Glucose + Cellobiose (R02887, EC 3.2.1.21). Catalysed by beta-glucosidase: GSTUM_00001302001; beta-glucosidase: GSTUM_00001003001, GSTUM_00003223001, GSTUM_00005599001, GSTUM_00006007001.
  Cellodextrin <=> Cellobiose (R11308, EC 3.2.1.4). Catalysed by endoglucanase: GSTUM_00008973001.
  UDP-glucose <=> 1,3-beta-D-Glucan. UDP-glucose + 1,3-beta-D-Glucan <=> UDP + 1,3-beta-D-Glucan (R03118, EC 2.4.1.34). Catalysed by 1,3-beta-glucan synthase: GSTUM_00007491001, GSTUM_00007493001.
  1,3-beta-D-Glucan <=> D-Glucose. 1,3-beta-D-Glucan + H2O <=> D-Glucose + 1,3-beta-D-Glucan (R00308, EC 3.2.1.58). Catalysed by glucan 1,3-beta-glucosidase: GSTUM_00006999001, GSTUM_00008530001, GSTUM_00008775001, GSTUM_00010908001, GSTUM_00011889001.
  beta-D-Glucoside <=> D-Glucose. beta-D-Glucoside + H2O <=> D-Glucose + ROH (R03527, EC 3.2.1.21). Catalysed by beta-glucosidase: GSTUM_00001302001; beta-glucosidase: GSTUM_00001003001, GSTUM_00003223001, GSTUM_00005599001, GSTUM_00006007001.
  D-Glucuronolactone <=> D-Glucarate. D-Glucuronolactone + NAD+ + 2 H2O <=> D-Glucarate + NADH + H+ (R02957, EC 1.2.1.3). Catalysed by aldehyde dehydrogenase (NAD+): GSTUM_00004330001.
  L-Xylulose <=> L-Arabitol. L-Arabitol + NAD+ <=> L-Xylulose + NADH + H+ (R01903, EC 1.1.1.12). Catalysed by L-arabinitol 4-dehydrogenase: GSTUM_00008518001.
  O-Succinyl-L-homoserine <=> 2-Oxobutanoate. O-Succinyl-L-homoserine + H2O <=> 2-Oxobutanoate + Succinate + Ammonia (R00999, EC 2.5.1.48). Catalysed by cystathionine gamma-synthase: GSTUM_00009043001.
  O-Succinyl-L-homoserine <=> L-Homocysteine. O-Succinyl-L-homoserine + Hydrogen sulfide <=> L-Homocysteine + Succinate (R01288, EC 2.5.1.48). Catalysed by cystathionine gamma-synthase: GSTUM_00009043001.
  Indole-3-acetaldehyde <=> Indole-3-acetate. Indole-3-acetaldehyde + NAD+ + H2O <=> Indole-3-acetate + NADH + H+ (R02678, EC 1.2.1.3). Catalysed by aldehyde dehydrogenase (NAD+): GSTUM_00004330001.
  L-Tryptophan <=> Indolepyruvate. L-Tryptophan + H2O + Oxygen <=> Indolepyruvate + Ammonia + Hydrogen peroxide (R00677, EC 1.4.3.2). Catalysed by L-amino-acid oxidase: GSTUM_00007776001.
  (Indol-3-yl)acetamide <=> Indole-3-acetate. (Indol-3-yl)acetamide + H2O <=> Indole-3-acetate + Ammonia (R03096, EC 3.5.1.4). Catalysed by amidase: GSTUM_00007919001, GSTUM_00008844001.
  3-Indoleacetonitrile <=> Indole-3-acetate. 3-Indoleacetonitrile + 2 H2O <=> Indole-3-acetate + Ammonia (R03093, EC 3.5.5.1). Catalysed by nitrilase: GSTUM_00003299001.
  L-Formylkynurenine <=> Formylanthranilate. L-Formylkynurenine + H2O <=> Formylanthranilate + L-Alanine (R03936, EC 3.7.1.3). Catalysed by kynureninase: GSTUM_00004424001.
  Anthranilate <=> L-Kynurenine. L-Kynurenine + H2O <=> Anthranilate + L-Alanine (R00987, EC 3.7.1.3). Catalysed by kynureninase: GSTUM_00004424001.
  L-Kynurenine <=> 4-(2-Aminophenyl)-2,4-dioxobutanoate. L-Kynurenine + 2-Oxoglutarate <=> 4-(2-Aminophenyl)-2,4-dioxobutanoate + L-Glutamate (R01956, EC 2.6.1.7). Catalysed by kynurenine aminotransferase: GSTUM_00008190001.
  3-Hydroxyanthranilate <=> Cinnavalininate. 2 3-Hydroxyanthranilate + 4 Oxygen <=> Cinnavalininate + 2 Superoxide + 2 Hydrogen peroxide + 2 H+ (R02670, EC 1.11.1.6). Catalysed by catalase: GSTUM_00005092001, GSTUM_00010099001, GSTUM_00010313001.
  Nicotinate D-ribonucleotide <=> Nicotinate. Nicotinate D-ribonucleotide + Diphosphate + ADP + Orthophosphate <=> Nicotinate + 5-Phospho-alpha-D-ribose 1-diphosphate + ATP + H2O + H+ (R01724, EC 6.3.4.21). Catalysed by nicotinate phosphoribosyltransferase: GSTUM_00001701001.
  Nicotinate D-ribonucleotide <=> Deamino-NAD+. Deamino-NAD+ + H2O <=> AMP + Nicotinate D-ribonucleotide (R03004, EC 3.6.1.22). Catalysed by NAD+ diphosphatase: GSTUM_00011698001.
  Nicotinate D-ribonucleotide <=> Nicotinate D-ribonucleoside. Nicotinate D-ribonucleotide + H2O <=> Nicotinate D-ribonucleoside + Orthophosphate (R03346, EC 3.1.3.-). Catalysed by IMP and pyridine-specific 5'-nucleotidase: GSTUM_00004490001; pyrimidine and pyridine-specific 5'-nucleotidase: GSTUM_00005855001.
  Nicotinate D-ribonucleoside <=> Nicotinate. Nicotinate D-ribonucleoside + Orthophosphate <=> Nicotinate + alpha-D-Ribose 1-phosphate + H+ (R02295, EC 2.4.2.1). Catalysed by purine-nucleoside phosphorylase: GSTUM_00011298001.
  Nicotinate D-ribonucleoside <=> Nicotinate. Nicotinate D-ribonucleoside + H2O <=> Nicotinate + D-Ribose (R10046, EC 3.2.2.3). Catalysed by uridine nucleosidase: GSTUM_00003399001.
  NAD+ <=> NADP+. ATP + NAD+ <=> ADP + NADP+ (R00104, EC 2.7.1.23). Catalysed by NAD+ kinase: GSTUM_00006241001, GSTUM_00011090001.
  NAD+ <=> Nicotinamide. NAD+ + Histone N6-acetyl-L-lysine + H2O <=> Nicotinamide + Histone-L-lysine + O-Acetyl-ADP-ribose + H+ (R10633, EC 2.3.1.286). Catalysed by NAD-dependent protein deacetylase/lipoamidase sirtuin 4: GSTUM_00012119001; NAD-dependent protein deacetylase sirtuin 5: GSTUM_00007018001.
  NAD+ <=> Nicotinamide. NAD+ + Protein N6-acetyl-L-lysine + H2O <=> Nicotinamide + Protein lysine + O-Acetyl-ADP-ribose + H+ (R10634, EC 2.3.1.286). Catalysed by NAD-dependent protein deacetylase/lipoamidase sirtuin 4: GSTUM_00012119001; NAD-dependent protein deacetylase sirtuin 5: GSTUM_00007018001.
  dGDP <=> dGTP. dGTP + Pyruvate <=> dGDP + Phosphoenolpyruvate (R01858, EC 2.7.1.40). Catalysed by pyruvate kinase: GSTUM_00008343001.
  dGDP <=> dGMP. ATP + dGMP <=> ADP + dGDP (R02090, EC 2.7.4.8). Catalysed by guanylate kinase: GSTUM_00006995001, GSTUM_00010496001.
  dCDP <=> dCMP. ATP + dCMP <=> ADP + dCDP (R01665, EC 2.7.4.14). Catalysed by UMP-CMP kinase: GSTUM_00003273001.
  Links Enzyme N6-(lipoyl)lysine + 4-Methyl-2-oxopentanoate and [Dihydrolipoyllysine-residue (2-methylpropanoyl)transferase] S-(3-methylbutanoyl)dihydrolipoyllysine. 4-Methyl-2-oxopentanoate + Enzyme N6-(lipoyl)lysine <=> [Dihydrolipoyllysine-residue (2-methylpropanoyl)transferase] S-(3-methylbutanoyl)dihydrolipoyllysine + CO2 (R01702, EC 1.2.4.4). Catalysed by 2-oxoisovalerate dehydrogenase E1 component subunit alpha: GSTUM_00006975001; 2-oxoisovalerate dehydrogenase E1 component subunit beta: GSTUM_00000127001.
  Oxalate <=> Oxalyl-CoA. ATP + Oxalate + CoA <=> AMP + Diphosphate + Oxalyl-CoA (R01558, EC 6.2.1.8). Catalysed by oxalate---CoA ligase: GSTUM_00004963001.
  4-Guanidinobutanamide <=> 4-Guanidinobutanoate. 4-Guanidinobutanamide + H2O <=> 4-Guanidinobutanoate + Ammonia (R03180, EC 3.5.1.4). Catalysed by amidase: GSTUM_00007919001, GSTUM_00008844001.
  D-Arginine <=> 5-Guanidino-2-oxopentanoate. D-Arginine + H2O + Oxygen <=> 5-Guanidino-2-oxopentanoate + Ammonia + Hydrogen peroxide (R02923, EC 1.4.3.3). Catalysed by D-amino-acid oxidase: GSTUM_00002749001.
  Pyridoxal phosphate <=> Pyridoxamine phosphate. Pyridoxamine phosphate + H2O + Oxygen <=> Pyridoxal phosphate + Ammonia + Hydrogen peroxide (R00277, EC 1.4.3.5). Catalysed by pyridoxamine 5'-phosphate oxidase: GSTUM_00009986001.
  Pyridoxamine phosphate <=> Pyridoxamine. ATP + Pyridoxamine <=> ADP + Pyridoxamine phosphate (R02493, EC 2.7.1.35). Catalysed by pyridoxine kinase: GSTUM_00008749001.
  D-Gluconic acid <=> 6-Phospho-D-gluconate. ATP + D-Gluconic acid <=> ADP + 6-Phospho-D-gluconate (R01737, EC 2.7.1.12). Catalysed by gluconokinase: GSTUM_00003264001.
  2-Dehydro-3-deoxy-D-gluconate <=> (4S)-4,6-Dihydroxy-2,5-dioxohexanoate. 2-Dehydro-3-deoxy-D-gluconate + NAD+ <=> (4S)-4,6-Dihydroxy-2,5-dioxohexanoate + NADH + H+ (R01542, EC 1.1.1.127). Catalysed by 2-dehydro-3-deoxy-D-gluconate 5-dehydrogenase: GSTUM_00001997001.
  O-Phospho-L-serine <=> L-Cysteine. O-Phospho-L-serine + Hydrogen sulfide <=> L-Cysteine + Orthophosphate (R07274, EC 2.5.1.47). Catalysed by cysteine synthase: GSTUM_00003830001, GSTUM_00008902001.
  Thiamine <=> 5-(2-Hydroxyethyl)-4-methylthiazole + 4-Amino-5-hydroxymethyl-2-methylpyrimidine. Thiamine + H2O <=> 4-Amino-5-hydroxymethyl-2-methylpyrimidine + 5-(2-Hydroxyethyl)-4-methylthiazole + H+ (R02133, EC 3.5.99.2). Catalysed by hydroxymethylpyrimidine/phosphomethylpyrimidine kinase / thiaminase: GSTUM_00001709001.
  4-Amino-5-aminomethyl-2-methylpyrimidine <=> 4-Amino-5-hydroxymethyl-2-methylpyrimidine. 4-Amino-5-aminomethyl-2-methylpyrimidine + H2O <=> 4-Amino-5-hydroxymethyl-2-methylpyrimidine + Ammonia (R09993, EC 3.5.99.2). Catalysed by hydroxymethylpyrimidine/phosphomethylpyrimidine kinase / thiaminase: GSTUM_00001709001.
  Androstenedione <=> 5alpha-Androstane-3,17-dione. 5alpha-Androstane-3,17-dione + NADP+ <=> Androstenedione + NADPH + H+ (R10242, EC 1.3.1.22). Catalysed by 3-oxo-5-alpha-steroid 4-dehydrogenase 3 / polyprenol reductase: GSTUM_00003395001.
  Estrone <=> Estradiol-17beta. Estradiol-17beta + NAD+ <=> Estrone + NADH + H+ (R02352, EC 1.1.1.62). Catalysed by 17beta-estradiol 17-dehydrogenase / very-long-chain 3-oxoacyl-CoA reductase: GSTUM_00006244001, GSTUM_00010871001.
  Estriol <=> 16alpha-Hydroxyestrone. Estriol + NAD+ <=> 16alpha-Hydroxyestrone + NADH + H+ (R04681, EC 1.1.1.62). Catalysed by 17beta-estradiol 17-dehydrogenase / very-long-chain 3-oxoacyl-CoA reductase: GSTUM_00006244001, GSTUM_00010871001.
  Estriol <=> 16alpha-Hydroxyestrone. Estriol + NADP+ <=> 16alpha-Hydroxyestrone + NADPH + H+ (R04682, EC 1.1.1.62). Catalysed by 17beta-estradiol 17-dehydrogenase / very-long-chain 3-oxoacyl-CoA reductase: GSTUM_00006244001, GSTUM_00010871001.
  Estrone <=> Estradiol-17beta. Estradiol-17beta + NADP+ <=> Estrone + NADPH + H+ (R02353, EC 1.1.1.62). Catalysed by 17beta-estradiol 17-dehydrogenase / very-long-chain 3-oxoacyl-CoA reductase: GSTUM_00006244001, GSTUM_00010871001.
  dTMP <=> dTDP. dTDP + H2O <=> dTMP + Orthophosphate (R02092, EC 3.6.1.5). Catalysed by Golgi apyrase: GSTUM_00004360001.
  dTDP <=> dTTP. dTTP + H2O <=> dTDP + Orthophosphate (R02095, EC 3.6.1.5). Catalysed by Golgi apyrase: GSTUM_00004360001.
  dTTP <=> dTMP. dTTP + H2O <=> dTMP + Diphosphate (R11323, EC 3.6.1.-). Catalysed by nucleoside triphosphate pyrophosphatase: GSTUM_00009750001.
  Thymidine <=> dTMP. dTMP + H2O <=> Thymidine + Orthophosphate (R01569, EC 3.1.3.89). Catalysed by 5'-deoxynucleotidase: GSTUM_00006427001.
  Biotin <=> Biotinyl-5'-AMP. ATP + Biotin <=> Diphosphate + Biotinyl-5'-AMP (R01074, EC 6.3.4.10, 6.3.4.11, 6.3.4.15, 6.3.4.9). Catalysed by biotin---protein ligase: GSTUM_00004427001.
  Biotinyl-5'-AMP <=> Holo-[carboxylase]. Biotinyl-5'-AMP + Apo-[carboxylase] <=> AMP + Holo-[carboxylase] (R05145, EC 6.3.4.10, 6.3.4.11, 6.3.4.15, 6.3.4.9). Catalysed by biotin---protein ligase: GSTUM_00004427001.
  Urea <=> HCO3-. Urea + 2 H2O <=> HCO3- + 2 Ammonia (R13420, EC 3.5.1.5). Catalysed by urease: GSTUM_00005102001.
  ADP-glucose <=> D-Glucose 1-phosphate. ADP-glucose + H2O <=> AMP + D-Glucose 1-phosphate (R00951, EC 3.6.1.21). Catalysed by ADP-sugar diphosphatase: GSTUM_00004853001.
  Starch <=> alpha-D-Glucose. Starch + H2O <=> D-Glucose + Starch (R01790, EC 3.2.1.3). Catalysed by glucoamylase: GSTUM_00004366001.
  Starch <=> Dextrin. Starch <=> Dextrin + Maltose (R02112, EC 3.2.1.1). Catalysed by alpha-amylase: GSTUM_00004257001, GSTUM_00005820001, GSTUM_00006610001, GSTUM_00007852001.
  Maltodextrin <=> Maltose. Maltodextrin + H2O <=> Maltose (R11262, EC 3.2.1.1). Catalysed by alpha-amylase: GSTUM_00004257001, GSTUM_00005820001, GSTUM_00006610001, GSTUM_00007852001.
  Maltose <=> D-Glucose. Maltose + H2O <=> 2 D-Glucose (R00028, EC 3.2.1.20). Catalysed by alpha-glucosidase: GSTUM_00004616001, GSTUM_00008058001, GSTUM_00010862001.
  6-Pyruvoyltetrahydropterin <=> 6-Lactoyl-5,6,7,8-tetrahydropterin. 6-Lactoyl-5,6,7,8-tetrahydropterin + NADP+ <=> 6-Pyruvoyltetrahydropterin + NADPH + H+ (R04285, EC 1.1.1.184). Catalysed by carbonyl reductase 1: GSTUM_00010330001.
  7,8-Dihydrobiopterin <=> Sepiapterin. 7,8-Dihydrobiopterin + NADP+ <=> Sepiapterin + NADPH + H+ (R02975, EC 1.1.1.184). Catalysed by carbonyl reductase 1: GSTUM_00010330001.
